Methionine and cysteine metabolism in Sarcina nov ERR2221238
Subsystem of AGORA2 Sarcina nov ERR2221238, a genome-scale metabolic model of Sarcina nov ERR2221238, version 2.01. It holds 18 reactions and 16 genes.

1. Adenosylhomocysteinase, EC 3.3.1.1
   S-Adenosyl-L-homocysteine + H2O <-> Adenosine + L-homocysteine  (cytosol)
   Genes: ERR2221238.contigs.RAST.CDS.662

2. O-Acetyl-L-homoserine acetate-lyase, EC 2.5.1.49
   O-Acetyl-L-homoserine + Reduced thioredoxin + thiosulfate(2-) <-> Acetate + H+ + L-homocysteine + Sulfite + Oxidized thioredoxin  (cytosol)
   Genes: ERR2221238.contigs.RAST.CDS.1067

3. cysteine synthase (Thiosulfate), EC 2.5.1.47
   O-Acetyl-L-serine + Reduced thioredoxin + thiosulfate(2-) <-> Acetate + L-cysteine + H+ + Sulfite + Oxidized thioredoxin  (cytosol)
   Genes: ERR2221238.contigs.RAST.CDS.434 or ERR2221238.contigs.RAST.CDS.2417 or ERR2221238.contigs.RAST.CDS.359

4. Cysteine Desulfhydrase, EC 4.4.1.1
   L-cysteine + H2O -> Hydrogen sulfide + Ammonium + Pyruvate  (cytosol)
   Genes: ERR2221238.contigs.RAST.CDS.2415

5. O-acetylhomoserine (thiol)-lyase, EC 2.5.1.49
   O-Acetyl-L-homoserine + Hydrogen sulfide -> Acetate + H+ + L-homocysteine  (cytosol)
   Genes: ERR2221238.contigs.RAST.CDS.1067

6. 5-MethyltetrahydrofolateL-homocysteine S-methyltransferase, EC 2.1.1.13
   5-Methyltetrahydrofolate + L-homocysteine <-> H+ + L-methionine + 5,6,7,8-Tetrahydrofolate  (cytosol)
   Genes: ERR2221238.contigs.RAST.CDS.3363

7. Methionine Adenosyltransferase, EC 2.5.1.6
   ATP + H2O + L-methionine -> S-Adenosyl-L-methionine + phosphate + Diphosphate  (cytosol)
   Genes: ERR2221238.contigs.RAST.CDS.2076

8. cysteine synthase, EC 2.5.1.47
   O-Acetyl-L-serine + Hydrogen sulfide -> Acetate + L-cysteine + H+  (cytosol)
   Genes: ERR2221238.contigs.RAST.CDS.359 or ERR2221238.contigs.RAST.CDS.434 or ERR2221238.contigs.RAST.CDS.2417

9. O-Acetyl-L-homoserine succinate-lyase (adding cysteine), EC 2.5.1.48
   O-Acetyl-L-homoserine + L-cysteine -> Acetate + L-cystathionine + H+  (cytosol)
   Genes: ERR2221238.contigs.RAST.CDS.2416

10. cystathionine b-lyase, EC 4.4.1.8
   L-cystathionine + H2O -> L-homocysteine + Ammonium + Pyruvate  (cytosol)
   Genes: ERR2221238.contigs.RAST.CDS.2415

11. O-succinylhomoserine lyase reversible, EC 4.2.99.9
   L-cysteine + O-Succinyl-L-homoserine <-> L-cystathionine + H+ + Succinate  (cytosol)
   Genes: ERR2221238.contigs.RAST.CDS.2416

12. O-succinylhomoserine lyase (H2S), irreversible, EC 4.2.99.9
   Hydrogen sulfide + O-Succinyl-L-homoserine -> H+ + L-homocysteine + Succinate  (cytosol)
   Genes: ERR2221238.contigs.RAST.CDS.1067

13. S-adenosylhomocysteine nucleosidase reversible, EC 3.2.2.9
   S-Adenosyl-L-homocysteine + H2O <-> Adenine + S-Ribosyl-L-homocysteine  (cytosol)
   Genes: (ERR2221238.contigs.RAST.CDS.2590 or ERR2221238.contigs.RAST.CDS.3185) and (ERR2221238.contigs.RAST.CDS.3185 or ERR2221238.contigs.RAST.CDS.2590)

14. S-ribosylhomocysteine cleavage enzyme, EC 4.4.1.21
   S-Ribosyl-L-homocysteine -> 4,5-dihydroxy-2,3-pentanedione + L-homocysteine  (cytosol)
   Genes: ERR2221238.contigs.RAST.CDS.353

15. homoserine O-succinyltransferase, EC 2.3.1.46
   L-homoserine + Succinyl-CoA -> CoA + O-Succinyl-L-homoserine  (cytosol)
   Genes: ERR2221238.contigs.RAST.CDS.603

16. O-succinylhomoserine lyase (elimination)
   H2O + O-Succinyl-L-homoserine -> 2-Oxobutanoate + H+ + Ammonium + Succinate  (cytosol)
   Genes: ERR2221238.contigs.RAST.CDS.2416

17. Serine acetyltransferase (EC 2.3.1.30)
   Acetyl-CoA + L-serine -> O-Acetyl-L-serine + CoA  (cytosol)
   Genes: ERR2221238.contigs.RAST.CDS.1901

18. L-Serine Ammonia-Lyase Ec:4.3.1.17
   L-serine -> Ammonium + Pyruvate  (cytosol)
   Genes: ERR2221238.contigs.RAST.CDS.375 and ERR2221238.contigs.RAST.CDS.376